# Metabolic pathways - Pseudorhizobium banfieldiae (part 2 of 8)
KEGG pathway rht01100
Organism: Pseudorhizobium banfieldiae (Prokaryotes > Bacteria > Alphaproteobacteria > Pseudorhizobium)
The steps and any description are KEGG's general ones. This genome's genes are matched to them by orthology.

[Lysine biosynthesis, succinyl-DAP pathway, aspartate => lysine (module M00016, complete in this genome)]
3) L-Aspartate 4-semialdehyde <=> (2S,4S)-4-Hydroxy-2,3,4,5-tetrahydrodipicolinate. L-Aspartate 4-semialdehyde + Pyruvate <=> (2S,4S)-4-Hydroxy-2,3,4,5-tetrahydrodipicolinate + H2O (R10147, EC 4.3.3.7). Catalysed by 4-hydroxy-tetrahydrodipicolinate synthase: NT26_0071, dapA (NT26_0156), dapA (NT26_0875), dapA (NT26_1059), NT26_3293.
4) (2S,4S)-4-Hydroxy-2,3,4,5-tetrahydrodipicolinate <=> 2,3,4,5-Tetrahydrodipicolinate. 2,3,4,5-Tetrahydrodipicolinate + NAD+ + H2O <=> (2S,4S)-4-Hydroxy-2,3,4,5-tetrahydrodipicolinate + NADH + H+ (R04198, EC 1.17.1.8). Catalysed by 4-hydroxy-tetrahydrodipicolinate reductase: NT26_0157, dapB (NT26_4082). Alternatively: 2,3,4,5-Tetrahydrodipicolinate + NADP+ + H2O <=> (2S,4S)-4-Hydroxy-2,3,4,5-tetrahydrodipicolinate + NADPH + H+ (R04199, EC 1.17.1.8). Catalysed by 4-hydroxy-tetrahydrodipicolinate reductase: NT26_0157, dapB.
5) 2,3,4,5-Tetrahydrodipicolinate <=> N-Succinyl-2-L-amino-6-oxoheptanedioate. Succinyl-CoA + 2,3,4,5-Tetrahydrodipicolinate + H2O <=> CoA + N-Succinyl-2-L-amino-6-oxoheptanedioate (R04365, EC 2.3.1.117). Catalysed by 2,3,4,5-tetrahydropyridine-2,6-dicarboxylate N-succinyltransferase: dapD (NT26_0046).
6) N-Succinyl-2-L-amino-6-oxoheptanedioate <=> N-Succinyl-LL-2,6-diaminoheptanedioate. N-Succinyl-LL-2,6-diaminoheptanedioate + 2-Oxoglutarate <=> N-Succinyl-2-L-amino-6-oxoheptanedioate + L-Glutamate (R04475, EC 2.6.1.17). Catalysed by acetylornithine/N-succinyldiaminopimelate aminotransferase: argD (NT26_0082).
7) N-Succinyl-LL-2,6-diaminoheptanedioate <=> LL-2,6-Diaminoheptanedioate. N-Succinyl-LL-2,6-diaminoheptanedioate + H2O <=> Succinate + LL-2,6-Diaminoheptanedioate (R02734, EC 3.5.1.18). Catalysed by succinyl-diaminopimelate desuccinylase: dapE (NT26_0045).
8) LL-2,6-Diaminoheptanedioate <=> meso-2,6-Diaminoheptanedioate (R02735, EC 5.1.1.7). Catalysed by diaminopimelate epimerase: dapF (NT26_3551).
9) meso-2,6-Diaminoheptanedioate <=> L-Lysine. meso-2,6-Diaminoheptanedioate <=> L-Lysine + CO2 (R00451, EC 4.1.1.20). Catalysed by diaminopimelate decarboxylase: NT26_3338, lysA (NT26_3419).

[Leucine degradation, leucine => acetoacetate + acetyl-CoA (module M00036, complete in this genome)]
1) L-Leucine <=> 4-Methyl-2-oxopentanoate. L-Leucine + 2-Oxoglutarate <=> 4-Methyl-2-oxopentanoate + L-Glutamate (R01090, EC 2.6.1.42). Catalysed by branched-chain amino acid aminotransferase: ilvE.
2) 4-Methyl-2-oxopentanoate + Enzyme N6-(lipoyl)lysine => [Dihydrolipoyllysine-residue (2-methylpropanoyl)transferase] S-(3-methylbutanoyl)dihydrolipoyllysine. 4-Methyl-2-oxopentanoate + Thiamin diphosphate <=> 3-Methyl-1-hydroxybutyl-ThPP + CO2 (R07601, EC 1.2.4.4). Catalysed by 2-oxoisovalerate dehydrogenase E1 component subunit alpha: bkdAa (NT26_2594); 2-oxoisovalerate dehydrogenase E1 component subunit beta: bkdAb (NT26_2593). Then: 3-Methyl-1-hydroxybutyl-ThPP + Enzyme N6-(lipoyl)lysine <=> [Dihydrolipoyllysine-residue (2-methylpropanoyl)transferase] S-(3-methylbutanoyl)dihydrolipoyllysine + Thiamin diphosphate (R07602, EC 1.2.4.4). Catalysed by 2-oxoisovalerate dehydrogenase E1 component subunit alpha: bkdAa; 2-oxoisovalerate dehydrogenase E1 component subunit beta: bkdAb.
3) [Dihydrolipoyllysine-residue (2-methylpropanoyl)transferase] S-(3-methylbutanoyl)dihydrolipoyllysine <=> 3-Methylbutanoyl-CoA + Enzyme N6-(dihydrolipoyl)lysine. 3-Methylbutanoyl-CoA + Enzyme N6-(dihydrolipoyl)lysine <=> CoA + [Dihydrolipoyllysine-residue (2-methylpropanoyl)transferase] S-(3-methylbutanoyl)dihydrolipoyllysine (R04097, EC 2.3.1.168). Catalysed by 2-oxoisovalerate dehydrogenase E2 component (dihydrolipoyl transacylase): bkdB (NT26_2592).
4) Enzyme N6-(dihydrolipoyl)lysine <=> Enzyme N6-(lipoyl)lysine. Reaction R07618 (lpD, lpdV, lpd), as in step 6 of module M00009.
5) From the product of step 3: 3-Methylbutanoyl-CoA <=> 3-Methylcrotonyl-CoA. 3-Methylbutanoyl-CoA + FAD <=> 3-Methylcrotonyl-CoA + FADH2 (R04095, EC 1.3.8.4, 1.3.8.7). Catalysed by acyl-CoA dehydrogenase: NT26_0717; isovaleryl-CoA dehydrogenase: ivd (NT26_4193).
6) 3-Methylcrotonyl-CoA <=> 3-Methylglutaconyl-CoA. ATP + 3-Methylcrotonyl-CoA + HCO3- <=> ADP + Orthophosphate + 3-Methylglutaconyl-CoA (R04138, EC 6.4.1.4). Catalysed by 3-methylcrotonyl-CoA carboxylase alpha subunit: mccA (NT26_3031); 3-methylcrotonyl-CoA carboxylase beta subunit: NT26_3032.
7) 3-Methylglutaconyl-CoA <=> (S)-3-Hydroxy-3-methylglutaryl-CoA. (S)-3-Hydroxy-3-methylglutaryl-CoA <=> 3-Methylglutaconyl-CoA + H2O (R02085, EC 4.2.1.18). Catalysed by methylglutaconyl-CoA hydratase: NT26_3029.
8) (S)-3-Hydroxy-3-methylglutaryl-CoA <=> Acetoacetate. (S)-3-Hydroxy-3-methylglutaryl-CoA <=> Acetyl-CoA + Acetoacetate (R01360, EC 4.1.3.4). Catalysed by hydroxymethylglutaryl-CoA lyase: hmgL (NT26_3030).

[Shikimate pathway, phosphoenolpyruvate + erythrose-4P => chorismate (module M00022, complete in this genome)]
1) Phosphoenolpyruvate + D-Erythrose 4-phosphate <=> 2-Dehydro-3-deoxy-D-arabino-heptonate 7-phosphate. Phosphoenolpyruvate + D-Erythrose 4-phosphate + H2O <=> 2-Dehydro-3-deoxy-D-arabino-heptonate 7-phosphate + Orthophosphate (R01826, EC 2.5.1.54). Catalysed by 3-deoxy-7-phosphoheptulonate synthase: aroF (NT26_1905).
2) 2-Dehydro-3-deoxy-D-arabino-heptonate 7-phosphate <=> 3-Dehydroquinate. 2-Dehydro-3-deoxy-D-arabino-heptonate 7-phosphate <=> 3-Dehydroquinate + Orthophosphate (R03083, EC 4.2.3.4). Catalysed by 3-dehydroquinate synthase: aroB (NT26_3447).
3) 3-Dehydroquinate <=> 3-Dehydroshikimate. 3-Dehydroquinate <=> 3-Dehydroshikimate + H2O (R03084, EC 4.2.1.10). Catalysed by 3-dehydroquinate dehydratase II: aroQ (NT26_0317), aroQ (NT26_1328).
4) 3-Dehydroshikimate <=> Shikimate. Shikimate + NADP+ <=> 3-Dehydroshikimate + NADPH + H+ (R02413, EC 1.1.1.25). Catalysed by shikimate dehydrogenase: aroE (NT26_3833).
5) Shikimate <=> Shikimate 3-phosphate. ATP + Shikimate <=> ADP + Shikimate 3-phosphate (R02412, EC 2.7.1.71). Catalysed by shikimate kinase: aroK (NT26_3448).
6) Shikimate 3-phosphate <=> 5-O-(1-Carboxyvinyl)-3-phosphoshikimate. Phosphoenolpyruvate + Shikimate 3-phosphate <=> Orthophosphate + 5-O-(1-Carboxyvinyl)-3-phosphoshikimate (R03460, EC 2.5.1.19). Catalysed by 3-phosphoshikimate 1-carboxyvinyltransferase: aroA (NT26_4015).
7) 5-O-(1-Carboxyvinyl)-3-phosphoshikimate <=> Chorismate. 5-O-(1-Carboxyvinyl)-3-phosphoshikimate <=> Chorismate + Orthophosphate (R01714, EC 4.2.3.5). Catalysed by chorismate synthase: aroC (NT26_0500).

[UDP-MurNAc biosynthesis, Fru-6P => UDP-MurNAc (module M00995, complete in this genome)]
1) D-Fructose 6-phosphate <=> D-Glucosamine 6-phosphate. L-Glutamine + D-Fructose 6-phosphate <=> L-Glutamate + D-Glucosamine 6-phosphate (R00768, EC 2.6.1.16). Catalysed by glutamine---fructose-6-phosphate transaminase (isomerizing): glmS (NT26_1819), NT26_4003.
2) D-Glucosamine 6-phosphate <=> alpha-D-Glucosamine 1-phosphate. alpha-D-Glucosamine 1-phosphate <=> D-Glucosamine 6-phosphate (R02060, EC 5.4.2.10). Catalysed by phosphoglucosamine mutase: glmM (NT26_2651).
3) alpha-D-Glucosamine 1-phosphate <=> N-Acetyl-alpha-D-glucosamine 1-phosphate. Acetyl-CoA + alpha-D-Glucosamine 1-phosphate <=> CoA + N-Acetyl-alpha-D-glucosamine 1-phosphate (R05332, EC 2.3.1.157). Catalysed by bifunctional UDP-N-acetylglucosamine pyrophosphorylase / glucosamine-1-phosphate N-acetyltransferase: glmU (NT26_1820).
4) N-Acetyl-alpha-D-glucosamine 1-phosphate <=> UDP-N-acetyl-alpha-D-glucosamine. UTP + N-Acetyl-alpha-D-glucosamine 1-phosphate <=> Diphosphate + UDP-N-acetyl-alpha-D-glucosamine (R00416, EC 2.7.7.23). Catalysed by bifunctional UDP-N-acetylglucosamine pyrophosphorylase / glucosamine-1-phosphate N-acetyltransferase: glmU.
5) UDP-N-acetyl-alpha-D-glucosamine <=> UDP-N-acetyl-3-(1-carboxyvinyl)-D-glucosamine. Phosphoenolpyruvate + UDP-N-acetyl-alpha-D-glucosamine <=> UDP-N-acetyl-3-(1-carboxyvinyl)-D-glucosamine + Orthophosphate (R00660, EC 2.5.1.7). Catalysed by UDP-N-acetylglucosamine 1-carboxyvinyltransferase: murA (NT26_0184).
6) UDP-N-acetyl-3-(1-carboxyvinyl)-D-glucosamine <=> UDP-N-acetylmuramate. UDP-N-acetylmuramate + NAD+ <=> UDP-N-acetyl-3-(1-carboxyvinyl)-D-glucosamine + NADH + H+ (R03191, EC 1.3.1.98). Catalysed by UDP-N-acetylmuramate dehydrogenase: murB (NT26_2145). Alternatively: UDP-N-acetylmuramate + NADP+ <=> UDP-N-acetyl-3-(1-carboxyvinyl)-D-glucosamine + NADPH + H+ (R03192, EC 1.3.1.98). Catalysed by UDP-N-acetylmuramate dehydrogenase: murB.

[Tryptophan biosynthesis, chorismate => tryptophan (module M00023, complete in this genome)]
1) Chorismate <=> Anthranilate. Chorismate + Ammonia <=> Anthranilate + Pyruvate + H2O (R00985, EC 4.1.3.27). Catalysed by anthranilate synthase: trpE(G (NT26_2382). Alternatively: Chorismate + L-Glutamine <=> Anthranilate + Pyruvate + L-Glutamate (R00986, EC 4.1.3.27). Catalysed by anthranilate synthase: trpE(G.
2) Anthranilate <=> N-(5-Phospho-D-ribosyl)anthranilate. N-(5-Phospho-D-ribosyl)anthranilate + Diphosphate <=> Anthranilate + 5-Phospho-alpha-D-ribose 1-diphosphate (R01073, EC 2.4.2.18). Catalysed by anthranilate phosphoribosyltransferase: trpD (NT26_1771).
3) N-(5-Phospho-D-ribosyl)anthranilate <=> 1-(2-Carboxyphenylamino)-1-deoxy-D-ribulose 5-phosphate (R03509, EC 5.3.1.24). Catalysed by phosphoribosylanthranilate isomerase: trpF (NT26_3848).
4) 1-(2-Carboxyphenylamino)-1-deoxy-D-ribulose 5-phosphate <=> Indoleglycerol phosphate. 1-(2-Carboxyphenylamino)-1-deoxy-D-ribulose 5-phosphate <=> Indoleglycerol phosphate + CO2 + H2O (R03508, EC 4.1.1.48). Catalysed by indole-3-glycerol phosphate synthase: trpC (NT26_1770).
5) Indoleglycerol phosphate <=> L-Tryptophan. L-Serine + Indoleglycerol phosphate <=> L-Tryptophan + D-Glyceraldehyde 3-phosphate + H2O (R02722, EC 4.2.1.20). Catalysed by tryptophan synthase alpha chain: trpA (NT26_3850); tryptophan synthase beta chain: trpB (NT26_3849).

[Pyrimidine degradation, uracil => beta-alanine, thymine => 3-aminoisobutanoate (module M00046, complete in this genome)]
1) Uracil <=> 5,6-Dihydrouracil. 5,6-Dihydrouracil + NAD+ <=> Uracil + NADH + H+ (R00977, EC 1.3.1.1). Catalysed by dihydropyrimidine dehydrogenase (NAD+) subunit PreT: NT26_2519; dihydropyrimidine dehydrogenase (NAD+) subunit PreA: pydA (NT26_2520).
2) 5,6-Dihydrouracil <=> 3-Ureidopropionate. 5,6-Dihydrouracil + H2O <=> 3-Ureidopropionate (R02269, EC 3.5.2.2). Catalysed by dihydropyrimidinase: dht (NT26_2526).
3) 3-Ureidopropionate <=> beta-Alanine. 3-Ureidopropionate + H2O <=> beta-Alanine + CO2 + Ammonia (R00905, EC 3.5.1.6). Catalysed by beta-ureidopropionase / N-carbamoyl-L-amino-acid hydrolase: NT26_2524.
4) New starting compound: Thymine <=> (R)-5,6-Dihydrothymine. (R)-5,6-Dihydrothymine + NAD+ <=> Thymine + NADH + H+ (R11026, EC 1.3.1.1). Catalysed by dihydropyrimidine dehydrogenase (NAD+) subunit PreT: NT26_2519; dihydropyrimidine dehydrogenase (NAD+) subunit PreA: pydA.
5) (R)-5,6-Dihydrothymine <=> (R)-3-Ureidoisobutyrate. (R)-5,6-Dihydrothymine + H2O <=> (R)-3-Ureidoisobutyrate (R03055, EC 3.5.2.2). Catalysed by dihydropyrimidinase: dht.
6) (R)-3-Ureidoisobutyrate <=> (R)-3-Amino-2-methylpropanoate. (R)-3-Ureidoisobutyrate + H2O <=> (R)-3-Amino-2-methylpropanoate + CO2 + Ammonia (R04666, EC 3.5.1.6). Catalysed by beta-ureidopropionase / N-carbamoyl-L-amino-acid hydrolase: NT26_2524.

[Glyoxylate cycle (module M00012, complete in this genome)]
1) Acetyl-CoA + Oxaloacetate <=> Citrate. Reaction R00351 (gltA), as in step 1 of module M00009.
2) Citrate <=> cis-Aconitate. Reaction R01325 (acnA), as in step 2 of module M00009.
3) cis-Aconitate <=> Isocitrate. Reaction R01900 (acnA), as in step 2 of module M00009.
4) Isocitrate <=> Glyoxylate. Isocitrate <=> Succinate + Glyoxylate (R00479, EC 4.1.3.1). Catalysed by isocitrate/methylisocitrate lyase: aceA (NT26_0272).
5) Acetyl-CoA + Glyoxylate <=> (S)-Malate. (S)-Malate + CoA <=> Acetyl-CoA + H2O + Glyoxylate (R00472, EC 2.3.3.9). Catalysed by malate synthase: glcB (NT26_3880), glcB (NT26_p10250).
6) (S)-Malate <=> Oxaloacetate. Reaction R00342 (mdh), as in step 10 of module M00009.

[Threonine biosynthesis, aspartate => homoserine => threonine (module M00018, complete in this genome)]
1) L-Aspartate <=> 4-Phospho-L-aspartate. Reaction R00480 (lysC), as in step 1 of module M00016.
2) 4-Phospho-L-aspartate <=> L-Aspartate 4-semialdehyde. Reaction R02291 (asd), as in step 2 of module M00016.
3) L-Aspartate 4-semialdehyde <=> L-Homoserine. L-Homoserine + NAD+ <=> L-Aspartate 4-semialdehyde + NADH + H+ (R01773, EC 1.1.1.3). Catalysed by homoserine dehydrogenase: hom (NT26_2020). Alternatively: L-Homoserine + NADP+ <=> L-Aspartate 4-semialdehyde + NADPH + H+ (R01775, EC 1.1.1.3). Catalysed by homoserine dehydrogenase: hom.
4) L-Homoserine <=> O-Phospho-L-homoserine. ATP + L-Homoserine <=> ADP + O-Phospho-L-homoserine (R01771, EC 2.7.1.39). Catalysed by homoserine kinase type II: thrB (NT26_0522).
5) O-Phospho-L-homoserine <=> L-Threonine. O-Phospho-L-homoserine + H2O <=> L-Threonine + Orthophosphate (R01466, EC 4.2.3.1). Catalysed by threonine synthase: thrC (NT26_0532).

[Trehalose biosynthesis, D-glucose-1P => trehalose (module M00565, complete in this genome)]
1) D-Glucose 1-phosphate <=> ADP-glucose. ATP + D-Glucose 1-phosphate <=> Diphosphate + ADP-glucose (R00948, EC 2.7.7.27). Catalysed by glucose-1-phosphate adenylyltransferase: glgC (NT26_2752).
2) ADP-glucose <=> Amylose. ADP-glucose + Amylose <=> ADP + Amylose (R02421, EC 2.4.1.21). Catalysed by starch synthase: glgA (NT26_2753), glgA (NT26_2913).
3) Amylose <=> Starch (R02110, EC 2.4.1.18). Catalysed by 1,4-alpha-glucan branching enzyme: glgB (NT26_2211), glgB (NT26_2751).
4) Starch <=> Maltodextrin. Starch + n H2O <=> (n+1) Maltodextrin (R11261, EC 3.2.1.68). Catalysed by isoamylase: glgX (NT26_2914).
5) Maltodextrin <=> 1-alpha-D-[(1->4)-alpha-D-Glucosyl](n-1)-alpha-D-glucopyranoside (R01824, EC 5.4.99.15). Catalysed by (1->4)-alpha-D-glucan 1-alpha-D-glucosylmutase: treY (NT26_2596).
6) 1-alpha-D-[(1->4)-alpha-D-Glucosyl](n-1)-alpha-D-glucopyranoside <=> alpha,alpha-Trehalose. 1-alpha-D-[(1->4)-alpha-D-Glucosyl](n-1)-alpha-D-glucopyranoside + H2O <=> alpha,alpha-Trehalose + Maltodextrin (R11256, EC 3.2.1.141). Catalysed by maltooligosyltrehalose trehalohydrolase: treZ (NT26_2595).

[Betaine degradation, bacteria, betaine => pyruvate (module M00975, complete in this genome)]
1) Betaine <=> N,N-Dimethylglycine. Betaine + NADH + H+ + Oxygen <=> N,N-Dimethylglycine + NAD+ + Formaldehyde + H2O (R13016, EC 1.14.13.251). Catalysed by glycine betaine monooxygenase A: NT26_3926; glycine betaine monooxygenase B: NT26_3925.
2) N,N-Dimethylglycine <=> Sarcosine. N,N-Dimethylglycine + Tetrahydrofolate + Electron-transferring flavoprotein <=> Sarcosine + 5,10-Methylenetetrahydrofolate + Reduced electron-transferring flavoprotein (R01565, EC 1.5.8.4). Catalysed by dimethylglycine dehydrogenase: NT26_1995.
3) Sarcosine <=> Glycine. Sarcosine + H2O + Oxygen <=> Glycine + Formaldehyde + Hydrogen peroxide (R00610, EC 1.5.3.1). Catalysed by sarcosine oxidase, subunit alpha: soxA (NT26_2760); sarcosine oxidase, subunit beta: soxB (NT26_2762); sarcosine oxidase, subunit delta: soxD (NT26_2761); sarcosine oxidase, subunit gamma: soxGch (NT26_2759). Alternatively: Sarcosine + Tetrahydrofolate + Oxygen <=> Glycine + 5,10-Methylenetetrahydrofolate + Hydrogen peroxide (R12967, EC 1.5.3.24). Catalysed by sarcosine oxidase, subunit alpha: soxA; sarcosine oxidase, subunit beta: soxB; sarcosine oxidase, subunit delta: soxD; sarcosine oxidase, subunit gamma: soxGch.
4) Glycine <=> L-Serine. 5,10-Methylenetetrahydrofolate + Glycine + H2O <=> Tetrahydrofolate + L-Serine (R00945, EC 2.1.2.1). Catalysed by glycine hydroxymethyltransferase: glyA (NT26_1192).
5) L-Serine <=> Pyruvate. L-Serine <=> Pyruvate + Ammonia (R00220, EC 4.3.1.17, 4.3.1.19). Catalysed by L-serine dehydratase: sdaA (NT26_1740); threonine dehydratase: ilvA (NT26_1534), SRY (NT26_3619), NT26_3908.

[Adenine ribonucleotide degradation, AMP => Urate (module M00958, complete in this genome)]
1) AMP <=> IMP. Reaction R00181. No gene is listed for this step.
2) IMP <=> Inosine. IMP + H2O <=> Inosine + Orthophosphate (R01126, EC 3.1.3.5). Catalysed by 5'/3'-nucleotidase: surE (NT26_1580); 5'-nucleotidase / UDP-sugar diphosphatase: NT26_2727.
3) From the substrate of step 1: AMP <=> Adenosine. AMP + H2O <=> Adenosine + Orthophosphate (R00183, EC 3.1.3.5). Catalysed by 5'/3'-nucleotidase: surE; 5'-nucleotidase / UDP-sugar diphosphatase: NT26_2727.
4) Adenosine <=> Inosine. Adenosine + H2O <=> Inosine + Ammonia (R01560, EC 3.5.4.4). Catalysed by adenosine deaminase: add (NT26_4174); purine-nucleoside/S-methyl-5'-thioadenosine phosphorylase / adenosine deaminase: NT26_2322.
5) Inosine <=> Hypoxanthine. Inosine + Orthophosphate <=> Hypoxanthine + alpha-D-Ribose 1-phosphate (R01863, EC 2.4.2.1). Catalysed by purine-nucleoside phosphorylase: punA (NT26_4169); purine-nucleoside/S-methyl-5'-thioadenosine phosphorylase / adenosine deaminase: NT26_2322.
6) Hypoxanthine <=> Xanthine. Hypoxanthine + NAD+ + H2O <=> Xanthine + NADH + H+ (R01768, EC 1.17.1.4). Catalysed by xanthine dehydrogenase YagR molybdenum-binding subunit: NT26_0880; xanthine dehydrogenase YagS FAD-binding subunit: NT26_0881; xanthine dehydrogenase small subunit: xdhA (NT26_2461); xanthine dehydrogenase large subunit: xdhB (NT26_2462); xanthine dehydrogenase YagT iron-sulfur-binding subunit: NT26_0882.
7) Xanthine <=> Urate. Xanthine + NAD+ + H2O <=> Urate + NADH + H+ (R02103, EC 1.17.1.4). Catalysed by xanthine dehydrogenase YagR molybdenum-binding subunit: NT26_0880; xanthine dehydrogenase YagS FAD-binding subunit: NT26_0881; xanthine dehydrogenase small subunit: xdhA; xanthine dehydrogenase large subunit: xdhB; xanthine dehydrogenase YagT iron-sulfur-binding subunit: NT26_0882.

[Ornithine biosynthesis, glutamate => ornithine (module M00028, complete in this genome)]
1) L-Glutamate <=> N-Acetyl-L-glutamate. Acetyl-CoA + L-Glutamate <=> CoA + N-Acetyl-L-glutamate (R00259, EC 2.3.1.1). Catalysed by glutamate N-acetyltransferase / amino-acid N-acetyltransferase: argJ (NT26_3395).
2) N-Acetyl-L-glutamate <=> N-Acetyl-L-glutamate 5-phosphate. ATP + N-Acetyl-L-glutamate <=> ADP + N-Acetyl-L-glutamate 5-phosphate (R02649, EC 2.7.2.8). Catalysed by acetylglutamate kinase: argB (NT26_0051).
3) N-Acetyl-L-glutamate 5-phosphate <=> N-Acetyl-L-glutamate 5-semialdehyde. N-Acetyl-L-glutamate 5-semialdehyde + Orthophosphate + NADP+ <=> N-Acetyl-L-glutamate 5-phosphate + NADPH + H+ (R03443, EC 1.2.1.38). Catalysed by N-acetyl-gamma-glutamyl-phosphate reductase: argC (NT26_1240).
4) N-Acetyl-L-glutamate 5-semialdehyde <=> N-Acetylornithine. N-Acetylornithine + 2-Oxoglutarate <=> N-Acetyl-L-glutamate 5-semialdehyde + L-Glutamate (R02283, EC 2.6.1.11). Catalysed by acetylornithine/N-succinyldiaminopimelate aminotransferase: argD.
5) N-Acetylornithine <=> L-Ornithine. N-Acetylornithine + L-Glutamate <=> L-Ornithine + N-Acetyl-L-glutamate (R02282, EC 2.3.1.35). Catalysed by glutamate N-acetyltransferase / amino-acid N-acetyltransferase: argJ.

[Guanine ribonucleotide biosynthesis, IMP => GDP,GTP (module M00050, complete in this genome)]
1) IMP <=> Xanthosine 5'-phosphate. IMP + NAD+ + H2O <=> Xanthosine 5'-phosphate + NADH + H+ (R01130, EC 1.1.1.205). Catalysed by IMP dehydrogenase: guaB (NT26_0382).
2) Xanthosine 5'-phosphate <=> GMP. ATP + Xanthosine 5'-phosphate + Ammonia <=> AMP + Diphosphate + GMP (R01230, EC 6.3.5.2). Catalysed by GMP synthase (glutamine-hydrolysing): NT26_3510, guaA (NT26_4257). Alternatively: ATP + Xanthosine 5'-phosphate + L-Glutamine + H2O <=> AMP + Diphosphate + GMP + L-Glutamate (R01231, EC 6.3.5.2). Catalysed by GMP synthase (glutamine-hydrolysing): NT26_3510, guaA.
3) GMP <=> GDP. ATP + GMP <=> ADP + GDP (R00332, EC 2.7.4.8). Catalysed by guanylate kinase: gmk (NT26_1134).
4) GDP <=> GTP. ATP + GDP <=> ADP + GTP (R00330, EC 2.7.4.6). Catalysed by nucleoside-diphosphate kinase: ndk (NT26_1150).

[Pyrimidine ribonucleotide biosynthesis, UMP => UDP/UTP,CDP/CTP (module M00052, complete in this genome)]
1) UMP <=> UDP. ATP + UMP <=> ADP + UDP (R00158, EC 2.7.4.22). Catalysed by uridylate kinase: pyrH (NT26_1601).
2) UDP <=> UTP. ATP + UDP <=> ADP + UTP (R00156, EC 2.7.4.6). Catalysed by nucleoside-diphosphate kinase: ndk.
3) UTP <=> CTP. ATP + UTP + Ammonia <=> ADP + Orthophosphate + CTP (R00571, EC 6.3.4.2). Catalysed by CTP synthase: pyrG (NT26_1766). Alternatively: ATP + UTP + L-Glutamine + H2O <=> ADP + Orthophosphate + CTP + L-Glutamate (R00573, EC 6.3.4.2). Catalysed by CTP synthase: pyrG.
4) CTP <=> CDP. ATP + CDP <=> ADP + CTP (R00570, EC 2.7.4.6). Catalysed by nucleoside-diphosphate kinase: ndk.

[Glucuronate degradation, glucuronate => pyruvate + glyceraldehyde-3P (module M00061, complete in this genome)]
1) D-Glucuronate <=> D-Fructuronate (R01482, EC 5.3.1.12). Catalysed by glucuronate isomerase: uxaC (NT26_2974).
2) D-Fructuronate <=> D-Mannonate. D-Mannonate + NAD+ <=> D-Fructuronate + NADH + H+ (R02454, EC 1.1.1.57). Catalysed by fructuronate reductase: uxuB (NT26_0135).
3) D-Mannonate <=> 2-Dehydro-3-deoxy-D-gluconate. D-Mannonate <=> 2-Dehydro-3-deoxy-D-gluconate + H2O (R05606, EC 4.2.1.8). Catalysed by mannonate dehydratase: uxuA (NT26_0134), uxuA (NT26_3057).
4) 2-Dehydro-3-deoxy-D-gluconate <=> 2-Dehydro-3-deoxy-6-phospho-D-gluconate. ATP + 2-Dehydro-3-deoxy-D-gluconate <=> ADP + 2-Dehydro-3-deoxy-6-phospho-D-gluconate (R01541, EC 2.7.1.45). Catalysed by 2-dehydro-3-deoxygluconokinase: kdgK (NT26_2420).
5) 2-Dehydro-3-deoxy-6-phospho-D-gluconate <=> Pyruvate + D-Glyceraldehyde 3-phosphate. 2-Dehydro-3-deoxy-6-phospho-D-gluconate <=> D-Glyceraldehyde 3-phosphate + Pyruvate (R05605, EC 4.1.2.14). Catalysed by 2-dehydro-3-deoxyphosphogluconate aldolase / (4S)-4-hydroxy-2-oxoglutarate aldolase: eda (NT26_2804).

[Coenzyme A biosynthesis, pantothenate => CoA (module M00120, complete in this genome)]
1) Pantothenate <=> D-4'-Phosphopantothenate. ATP + Pantothenate <=> ADP + D-4'-Phosphopantothenate (R03018, EC 2.7.1.33). Catalysed by type I pantothenate kinase: coaA (NT26_3869).
2) D-4'-Phosphopantothenate <=> (R)-4'-Phosphopantothenoyl-L-cysteine. CTP + D-4'-Phosphopantothenate + L-Cysteine <=> CMP + Diphosphate + (R)-4'-Phosphopantothenoyl-L-cysteine (R04231, EC 6.3.2.5). Catalysed by phosphopantothenoylcysteine decarboxylase / phosphopantothenate---cysteine ligase: coaBC (NT26_4293).
3) (R)-4'-Phosphopantothenoyl-L-cysteine <=> Pantetheine 4'-phosphate. (R)-4'-Phosphopantothenoyl-L-cysteine <=> Pantetheine 4'-phosphate + CO2 (R03269, EC 4.1.1.36). Catalysed by phosphopantothenoylcysteine decarboxylase / phosphopantothenate---cysteine ligase: coaBC.
4) Pantetheine 4'-phosphate <=> Dephospho-CoA. ATP + Pantetheine 4'-phosphate <=> Diphosphate + Dephospho-CoA (R03035, EC 2.7.7.3). Catalysed by pantetheine-phosphate adenylyltransferase: kdtB (NT26_1798).
5) Dephospho-CoA <=> CoA. ATP + Dephospho-CoA <=> ADP + CoA (R00130, EC 2.7.1.24). Catalysed by dephospho-CoA kinase: coaE (NT26_3834).

[Molybdenum cofactor biosynthesis, GTP => molybdenum cofactor (module M00880, complete in this genome)]
1) GTP <=> (8S)-3',8-Cyclo-7,8-dihydroguanosine 5'-triphosphate. GTP + S-Adenosyl-L-methionine + Reduced acceptor <=> (8S)-3',8-Cyclo-7,8-dihydroguanosine 5'-triphosphate + 5'-Deoxyadenosine + L-Methionine + Acceptor (R09394, EC 4.1.99.22). Catalysed by GTP 3',8-cyclase: moaA (NT26_1918).
2) (8S)-3',8-Cyclo-7,8-dihydroguanosine 5'-triphosphate <=> Precursor Z. (8S)-3',8-Cyclo-7,8-dihydroguanosine 5'-triphosphate + H2O <=> Precursor Z + Diphosphate (R11372, EC 4.6.1.17). Catalysed by cyclic pyranopterin monophosphate synthase: moaC (NT26_1769).
3) Precursor Z <=> Molybdopterin. Precursor Z + 2 Thiocarboxy-[sulfur-carrier protein] <=> Molybdopterin + 2 Sulfur-carrier protein (R09395, EC 2.8.1.12). Catalysed by molybdopterin synthase catalytic subunit: moaE (NT26_1154).
4) Molybdopterin <=> Adenylated molybdopterin. ATP + Molybdopterin <=> Diphosphate + Adenylated molybdopterin (R09726, EC 2.7.7.75). Catalysed by molybdopterin adenylyltransferase: moaB (NT26_0448).
5) Adenylated molybdopterin <=> Molybdoenzyme molybdenum cofactor. Adenylated molybdopterin + Molybdate <=> Molybdoenzyme molybdenum cofactor + AMP + H2O (R09735, EC 2.10.1.1). Catalysed by molybdopterin molybdotransferase: NT26_1768, moeA1 (NT26_p10032).

[Adenine ribonucleotide biosynthesis, IMP => ADP,ATP (module M00049, complete in this genome)]
1) IMP <=> N6-(1,2-Dicarboxyethyl)-AMP. GTP + IMP + L-Aspartate <=> GDP + Orthophosphate + N6-(1,2-Dicarboxyethyl)-AMP (R01135, EC 6.3.4.4). Catalysed by adenylosuccinate synthase: purA (NT26_2566).
2) N6-(1,2-Dicarboxyethyl)-AMP <=> AMP. N6-(1,2-Dicarboxyethyl)-AMP <=> Fumarate + AMP (R01083, EC 4.3.2.2). Catalysed by adenylosuccinate lyase: purB.
3) AMP <=> ADP. ATP + AMP <=> 2 ADP (R00127, EC 2.7.4.3). Catalysed by adenylate kinase: adk (NT26_1504).
4) ADP <=> ATP. ATP + NDP <=> ADP + Nucleoside triphosphate (R00331, EC 2.7.4.6). Catalysed by nucleoside-diphosphate kinase: ndk.

[C1-unit interconversion, prokaryotes (module M00140, complete in this genome)]
1) Tetrahydrofolate <=> 5,10-Methylenetetrahydrofolate. Reaction R00945 (glyA), as in step 4 of module M00975.
2) 5,10-Methylenetetrahydrofolate <=> 5,10-Methenyltetrahydrofolate. 5,10-Methylenetetrahydrofolate + NADP+ <=> 5,10-Methenyltetrahydrofolate + NADPH (R01220, EC 1.5.1.5). Catalysed by methylenetetrahydrofolate dehydrogenase (NADP+) / methenyltetrahydrofolate cyclohydrolase: folD (NT26_0253).
3) 5,10-Methenyltetrahydrofolate <=> 10-Formyltetrahydrofolate. 5,10-Methenyltetrahydrofolate + H2O <=> 10-Formyltetrahydrofolate + H+ (R01655, EC 3.5.4.9). Catalysed by methylenetetrahydrofolate dehydrogenase (NADP+) / methenyltetrahydrofolate cyclohydrolase: folD.
4) 10-Formyltetrahydrofolate <=> Tetrahydrofolate. Tetrahydrofolate + Formate + ATP <=> ADP + Orthophosphate + 10-Formyltetrahydrofolate (R00943, EC 6.3.4.3). Catalysed by formate--tetrahydrofolate ligase: fhs (NT26_2386).

[Glycine cleavage system (module M00621, complete in this genome)]
1) Glycine + Lipoylprotein <=> [Protein]-S8-aminomethyldihydrolipoyllysine + CO2 (R03425, EC 1.4.4.2). Catalysed by glycine cleavage system P protein (glycine dehydrogenase): gcvP (NT26_1937).
2) [Protein]-S8-aminomethyldihydrolipoyllysine + Tetrahydrofolate <=> Dihydrolipoylprotein + 5,10-Methylenetetrahydrofolate + Ammonia (R04125, EC 2.1.2.10). Catalysed by glycine cleavage system T protein (aminomethyltransferase): gcvT (NT26_1935).
3) Dihydrolipoylprotein <=> Lipoylprotein. Dihydrolipoylprotein + NAD+ <=> Lipoylprotein + NADH + H+ (R03815, EC 1.8.1.4). Catalysed by dihydrolipoyl dehydrogenase: lpD, lpdV, lpd.
4) From the substrate of step 2: Glycine + Tetrahydrofolate <=> Ammonia + 5,10-Methylenetetrahydrofolate. Glycine + Tetrahydrofolate + NAD+ <=> 5,10-Methylenetetrahydrofolate + Ammonia + CO2 + NADH + H+ (R01221, EC 1.4.1.27). Catalysed by glycine cleavage system P protein (glycine dehydrogenase): gcvP; dihydrolipoyl dehydrogenase: lpD, lpdV, lpd; glycine cleavage system T protein (aminomethyltransferase): gcvT; glycine cleavage system H protein: gcvH (NT26_1936).

[Leucine biosynthesis, 2-oxoisovalerate => 2-oxoisocaproate (module M00432, complete in this genome)]
1) 3-Methyl-2-oxobutanoic acid + Acetyl-CoA <=> alpha-Isopropylmalate. alpha-Isopropylmalate + CoA <=> Acetyl-CoA + 3-Methyl-2-oxobutanoic acid + H2O (R01213, EC 2.3.3.13). Catalysed by 2-isopropylmalate synthase: NT26_1100, leuA (NT26_2374).
2) alpha-Isopropylmalate => (2R,3S)-3-Isopropylmalate. alpha-Isopropylmalate <=> 2-Isopropylmaleate + H2O (R03968, EC 4.2.1.33). Catalysed by 3-isopropylmalate/(R)-2-methylmalate dehydratase large subunit: leuC (NT26_3568); 3-isopropylmalate/(R)-2-methylmalate dehydratase small subunit: leuD (NT26_3795). Then: (2R,3S)-3-Isopropylmalate <=> 2-Isopropylmaleate + H2O (R04001, EC 4.2.1.33). Catalysed by 3-isopropylmalate/(R)-2-methylmalate dehydratase large subunit: leuC; 3-isopropylmalate/(R)-2-methylmalate dehydratase small subunit: leuD.
3) (2R,3S)-3-Isopropylmalate <=> 4-Methyl-2-oxopentanoate. (2R,3S)-3-Isopropylmalate + NAD+ <=> (2S)-2-Isopropyl-3-oxosuccinate + NADH + H+ (R04426, EC 1.1.1.85). Catalysed by 3-isopropylmalate dehydrogenase: NT26_0700, leuB (NT26_3797). Then: 4-Methyl-2-oxopentanoate + CO2 <=> (2S)-2-Isopropyl-3-oxosuccinate (R01652). Non-enzymatic.

[Fatty acid biosynthesis, initiation (module M00082, complete in this genome)]
1) Acetyl-CoA <=> Malonyl-CoA. ATP + Acetyl-CoA + HCO3- <=> ADP + Orthophosphate + Malonyl-CoA (R00742, EC 6.4.1.2). Catalysed by acetyl-CoA carboxylase, biotin carboxylase subunit: accC (NT26_1326); acetyl-CoA carboxylase carboxyl transferase subunit alpha: accA (NT26_3451); acetyl-CoA carboxylase carboxyl transferase subunit beta: accD (NT26_3851); acetyl-CoA carboxylase biotin carboxyl carrier protein: accB (NT26_1327).
2) Malonyl-CoA <=> Malonyl-[acyl-carrier protein]. Malonyl-CoA + Acyl-carrier protein <=> CoA + Malonyl-[acyl-carrier protein] (R01626, EC 2.3.1.39). Catalysed by [acyl-carrier-protein] S-malonyltransferase: fabD (NT26_1128).
3) From the substrate of step 1: Acetyl-CoA <=> Acetyl-[acyl-carrier protein]. Reaction R01624. No gene is listed for this step.
4) Acetyl-[acyl-carrier protein] + Malonyl-[acyl-carrier protein] <=> Acetoacetyl-[acp]. Reaction R04355 (fabB, fabF), as in step 1 of module M00083.
- Alternative to steps 3-4: Acetyl-CoA + Malonyl-[acyl-carrier protein] <=> Acetoacetyl-[acp]. Acetyl-CoA + Malonyl-[acyl-carrier protein] <=> Acetoacetyl-[acp] + CoA + CO2 (R10707, EC 2.3.1.180). Catalysed by 3-oxoacyl-[acyl-carrier-protein] synthase III: fabH (NT26_1211).

[dTDP-L-Rha biosynthesis, Glc-1P => dTDP-L-Rha (module M00793, complete in this genome)]
1) D-Glucose 1-phosphate <=> dTDP-glucose. dTTP + D-Glucose 1-phosphate <=> Diphosphate + dTDP-glucose (R02328, EC 2.7.7.24). Catalysed by glucose-1-phosphate thymidylyltransferase: rmlA (NT26_3324).
2) dTDP-glucose <=> dTDP-4-oxo-6-deoxy-D-glucose. dTDP-glucose <=> dTDP-4-oxo-6-deoxy-D-glucose + H2O (R06513, EC 4.2.1.46). Catalysed by dTDP-glucose 4,6-dehydratase: rfbB (NT26_3322).
3) dTDP-4-oxo-6-deoxy-D-glucose <=> dTDP-4-dehydro-beta-L-rhamnose (R06514, EC 5.1.3.13). Catalysed by dTDP-4-dehydrorhamnose 3,5-epimerase: NT26_3321.
4) dTDP-4-dehydro-beta-L-rhamnose <=> dTDP-L-rhamnose. dTDP-L-rhamnose + NADP+ <=> dTDP-4-dehydro-beta-L-rhamnose + NADPH + H+ (R02777, EC 1.1.1.133). Catalysed by dTDP-4-dehydrorhamnose reductase: NT26_3323.

[Lipoic acid biosynthesis, plants and bacteria, octanoyl-ACP => dihydrolipoyl-E2/H (module M00881, complete in this genome)]
1) Octanoyl-[acp] <=> [Lipoyl-carrier protein E2]-N6-octanoyl-L-lysine. Octanoyl-[acp] + Lipoyl-carrier protein E2 <=> [Lipoyl-carrier protein E2]-N6-octanoyl-L-lysine + Acyl-carrier protein (R12427, EC 2.3.1.181). Catalysed by lipoyl(octanoyl) transferase: lipB (NT26_1729).
2) [Lipoyl-carrier protein E2]-N6-octanoyl-L-lysine <=> Enzyme N6-(dihydrolipoyl)lysine. [Lipoyl-carrier protein E2]-N6-octanoyl-L-lysine + [Fe-S] cluster scaffold protein carrying a [4Fe-4S]2+ cluster + 2 S-Adenosyl-L-methionine + 2 Reduced [2Fe-2S] ferredoxin + 8 H+ <=> Enzyme N6-(dihydrolipoyl)lysine + [Fe-S] cluster scaffold protein + 2 Hydrogen sulfide + 4 Fe2+ + 2 L-Methionine + 2 5'-Deoxyadenosine + 2 Oxidized [2Fe-2S] ferredoxin (R12423, EC 2.8.1.8). Catalysed by lipoyl synthase: lipA (NT26_1625).
3) From the substrate of step 1: Octanoyl-[acp] <=> [Glycine cleavage system H]-N6-octanoyl-L-lysine. Octanoyl-[acp] + Glycine cleavage system H <=> [Glycine cleavage system H]-N6-octanoyl-L-lysine + Acyl-carrier protein (R12428, EC 2.3.1.181). Catalysed by lipoyl(octanoyl) transferase: lipB.
4) [Glycine cleavage system H]-N6-octanoyl-L-lysine <=> Dihydrolipoylprotein. [Glycine cleavage system H]-N6-octanoyl-L-lysine + [Fe-S] cluster scaffold protein carrying a [4Fe-4S]2+ cluster + 2 S-Adenosyl-L-methionine + 2 Reduced [2Fe-2S] ferredoxin + 8 H+ <=> Dihydrolipoylprotein + [Fe-S] cluster scaffold protein + 2 Hydrogen sulfide + 4 Fe2+ + 2 L-Methionine + 2 5'-Deoxyadenosine + 2 Oxidized [2Fe-2S] ferredoxin (R12424, EC 2.8.1.8). Catalysed by lipoyl synthase: lipA.
